One subsystem of Nostoc-punctiforme (paromita98/RECONSTRUCTION-OF-GENOME-SCALE-METABOLIC-MODEL), a genome-scale metabolic model of Nostoc punctiforme: 6 reactions and 5 genes.

1. pyruvate:thiamin diphosphate acetaldehydetransferase (decarboxylating), EC 2.2.1.6, 4.1.3.18
   H+ + Pyruvate + TPP → CO2 + 2-Hydroxyethyl-ThPP  (cytosol)
   Genes: NC_010628_1_2128811_2127060 or NC_010628_1_5748961_5747357 or NC_010628_1_2590894_2592600
   KEGG R00014; MetaNetX MNXR102428

2. rxn00544, EC 4.1.1.1
   TPP + Acetaldehyde ⇌ 2-Hydroxyethyl-ThPP  (cytosol)
   Genes: NC_010628_1_2590894_2592600
   KEGG R00755; MetaNetX MNXR102421

3. pyruvate carboxy-lyase (acetaldehyde-forming), EC 4.1.1.1
   H+ + Pyruvate → CO2 + Acetaldehyde  (cytosol)
   Genes: NC_010628_1_2590894_2592600
   KEGG R00224; MetaNetX MNXR103379

4. Acetaldehyde:NADP+ oxidoreductase, EC 1.2.1.5
   H2O + NADP + Acetaldehyde → 2 H+ + NADPH + Acetate  (cytosol)
   Genes: NC_010628_1_1438406_1439881
   KEGG R00711; MetaNetX MNXR95750

5. 6-Oxohexanoate:NADP oxidoreductase, EC 1.2.1.63
   H2O + NADP + 6-Oxohexanoate ⇌ 2 H+ + NADPH + Adipate  (cytosol)
   Genes: NC_010628_1_1438451_1439875
   KEGG R05099; MetaNetX MNXR109317

6. 4-Methyl-2-oxopentanoate decarboxylase, EC 4.1.1.1
   H+ + 4MOP → CO2 + 3-Methylbutanal  (cytosol)
   Genes: NC_010628_1_2590894_2592600
   MetaNetX MNXR95033

Genes: NC_010628_1_2128811_2127060, NC_010628_1_5748961_5747357, NC_010628_1_2590894_2592600, NC_010628_1_1438406_1439881, NC_010628_1_1438451_1439875

Subsystem: pyruvate fermentation to acetate VIII